Energy Production and Conversion in an organism or community that the file does not name
Subsystem of SRR9205940.asm1 (Gibbons-Lab/2021_microbiome_course_data), a genome-scale metabolic model of an organism or community that the file does not name. It holds 6 reactions and 5 genes.
The model file names no subsystems; reactions are grouped by the subsystem or pathway that their identifiers have in BiGG, VMH, KEGG or MetaCyc, so a group may be only a fragment of its pathway.

1. Acetyl-CoA synthetase (ACS_1)
   Acetate + ATP + Coenzyme A => Acetyl-CoA + AMP + Diphosphate  (cytosol)
   Genes: k141_85_63

2. Isocitrate:NADP+ oxidoreductase (decarboxylating) (ICITRED)
   Isocitrate + Nicotinamide adenine dinucleotide phosphate <=> H+ + Nicotinamide adenine dinucleotide phosphate - reduced + Oxalosuccinate  (cytosol)
   Genes: k141_88_64

3. Oxalosuccinate carboxy-lyase (2-oxoglutarate-forming) (OSUCCL)
   H+ + Oxalosuccinate => 2-Oxoglutarate + CO2  (cytosol)
   Genes: k141_88_64

4. Phosphofructokinase (s7p) (PFK_4)
   ATP + Sedoheptulose 7-phosphate => ADP + Sedoheptulose 1,7-bisphosphate + H+  (cytosol)
   Genes: k141_88_69

5. D-ribulokinase (reversible) (RBK_Dr_1)
   ATP + D-Ribulose => ADP + D-Ribulose 5-phosphate + H+  (cytosol)
   Genes: k141_76_12

6. Succinate dehydrogenase dehydrogenase (menaquinone 8 as acceptor) (SUCD2)
   Flavin adenine dinucleotide oxidized + 2 H+ + Menaquinone 7 + Succinate => Flavin adenine dinucleotide reduced + Fumarate + Menaquinol 7  (cytosol)
   Genes: k141_39_26

Genes: k141_85_63, k141_88_64, k141_88_69, k141_76_12, k141_39_26